beta-Alanine metabolism in Lactiplantibacillus plantarum
Subsystem of Lactobacillus plantarum strain P62 (Tjmoutinho/Lactobacillus), a genome-scale metabolic model of Lactiplantibacillus plantarum. It holds 3 reactions and 3 genes.
The model file names no subsystems; reactions are grouped by the subsystem or pathway that their identifiers have in BiGG, VMH, KEGG or MetaCyc, so a group may be only a fragment of its pathway.

1. N-Acetyl-beta-alanine amidohydrolase (rxn00658_c), EC 3.5.1.21
   H2O + N-Acetyl-beta-alanine ⇌ Acetate + beta-Alanine  (cytosol)
   Genes: 1590_._331_._peg_._2068

2. beta-alanyl-CoA ammonia-lyase (acryloyl-CoA-forming) (rxn02182_c), EC 4.3.1.6
   beta-Alanyl-CoA ⇌ NH3 + Acrylyl-CoA  (cytosol)
   Genes: 1590_._331_._peg_._1486

3. L-aspartate 1-carboxy-lyase (beta-alanine-forming) (rxn00346_c), EC 4.1.1.11, 4.1.1.15
   L-Aspartate + H+ → CO2 + beta-Alanine  (cytosol)
   Genes: 1590_._331_._peg_._403